Cardiolipin Biosynthesis CL(12:0/18:2(9Z,11Z)/i-19:0/a-25:0) (SMP0265714)

Organism: Mus musculus
Category: Metabolite Pathway / Metabolic

Summary:
Cardiolipin (CL) is an important component of the inner mitochondrial membrane where it constitutes about 20% of the total lipid composition. It is essential for the optimal function of numerous enzymes that are involved in mitochondrial energy metabolism (Wikipedia). Cardiolipin biosynthesis occurs mainly in the mitochondria, but there also exists an alternative synthesis route for CDP-diacylglycerol that takes place in the endoplasmic reticulum. This second route may supplement this pathway. All membrane-localized enzymes are coloured dark green in the image. First, dihydroxyacetone phosphate (or glycerone phosphate) from glycolysis is used by the cytosolic enzyme glycerol-3-phosphate dehydrogenase [NAD(+)] to synthesize sn-glycerol 3-phosphate. Second, the mitochondrial outer membrane enzyme glycerol-3-phosphate acyltransferase esterifies an acyl-group to the sn-1 position of sn-glycerol 3-phosphate to form 1-acyl-sn-glycerol 3-phosphate (lysophosphatidic acid or LPA). Third, the enzyme 1-acyl-sn-glycerol-3-phosphate acyltransferase converts LPA into phosphatidic acid (PA or 1,2-diacyl-sn-glycerol 3-phosphate) by esterifying an acyl-group to the sn-2 position of the glycerol backbone. PA is then transferred to the inner mitochondrial membrane to continue cardiolipin synthesis. Fourth, magnesium-dependent phosphatidate cytidylyltransferase catalyzes the conversion of PA into CDP-diacylglycerol. Fifth, CDP-diacylglycerol--glycerol-3-phosphate 3-phosphatidyltransferase synthesizes phosphatidylglycerophosphate (PGP). Sixth, phosphatidylglycerophosphatase and protein-tyrosine phosphatase dephosphorylates PGP to form phosphatidylglycerol (PG). Last, cardiolipin synthase catalyzes the synthesis of cardiolipin by transferring a phosphatidyl group from a second CDP-diacylglycerol to PG. It requires a divalent metal cation cofactor.

References:
PMID 3027100, PMID 3755721, PMID 3015943, PMID 1721057, PMID 16682971, PMID 16141072